# Cardiolipin Biosynthesis CL(16:0/22:5(4Z,7Z,10Z,13Z,16Z)/14:0/20:2(11Z,14Z)) (SMP0207833)

Organism: Homo sapiens
Category: Metabolic

## Description
Cardiolipin (CL) is an important component of the inner mitochondrial membrane where it constitutes about 20% of the total lipid composition. It is essential for the optimal function of numerous enzymes that are involved in mitochondrial energy metabolism (Wikipedia). Cardiolipin biosynthesis occurs mainly in the mitochondria, but there also exists an alternative synthesis route for CDP-diacylglycerol that takes place in the endoplasmic reticulum. This second route may supplement this pathway. All membrane-localized enzymes are coloured dark green in the image. First, dihydroxyacetone phosphate (or glycerone phosphate) from glycolysis is used by the cytosolic enzyme glycerol-3-phosphate dehydrogenase [NAD(+)] to synthesize sn-glycerol 3-phosphate. Second, the mitochondrial outer membrane enzyme glycerol-3-phosphate acyltransferase esterifies an acyl-group to the sn-1 position of sn-glycerol 3-phosphate to form 1-acyl-sn-glycerol 3-phosphate (lysophosphatidic acid or LPA). Third, the enzyme 1-acyl-sn-glycerol-3-phosphate acyltransferase converts LPA into phosphatidic acid (PA or 1,2-diacyl-sn-glycerol 3-phosphate) by esterifying an acyl-group to the sn-2 position of the glycerol backbone. PA is then transferred to the inner mitochondrial membrane to continue cardiolipin synthesis. Fourth, magnesium-dependent phosphatidate cytidylyltransferase catalyzes the conversion of PA into CDP-diacylglycerol. Fifth, CDP-diacylglycerol--glycerol-3-phosphate 3-phosphatidyltransferase synthesizes phosphatidylglycerophosphate (PGP). Sixth, phosphatidylglycerophosphatase and protein-tyrosine phosphatase dephosphorylates PGP to form phosphatidylglycerol (PG). Last, cardiolipin synthase catalyzes the synthesis of cardiolipin by transferring a phosphatidyl group from a second CDP-diacylglycerol to PG. It requires a divalent metal cation cofactor.

## Reactions among these elements
1. Dihydroxyacetone phosphate + NADH => Glycerol 3-phosphate + NAD; catalyst: Glycerol-3-phosphate dehydrogenase [NAD(+)], cytoplasmic (GPD1)
2. LysoPA(16:0/0:0) + Osbondoyl-CoA => PA(16:0/22:5(4Z,7Z,10Z,13Z,16Z)) + Coenzyme A; catalyst: 1-Acyl-sn-glycerol-3-phosphate acyltransferase epsilon (AGPAT5)
3. Cytidine triphosphate + PA(16:0/22:5(4Z,7Z,10Z,13Z,16Z)) => Pyrophosphate + CDP-DG(16:0/22:5(4Z,7Z,10Z,13Z,16Z)); catalyst: Phosphatidate cytidylyltransferase 2 (CDS2)
4. CDP-DG(16:0/22:5(4Z,7Z,10Z,13Z,16Z)) + Glycerol 3-phosphate => PGP(16:0/22:5(4Z,7Z,10Z,13Z,16Z)) + Cytidine monophosphate; catalyst: CDP-diacylglycerol--glycerol-3-phosphate 3-phosphatidyltransferase, mitochondrial (PGS1)

## Proteins
Glycerol-3-phosphate dehydrogenase [NAD(+)], cytoplasmic (GPD1, P21695); 1-Acyl-sn-glycerol-3-phosphate acyltransferase epsilon (AGPAT5, Q9NUQ2); Phosphatidate cytidylyltransferase 2 (CDS2, O95674); CDP-diacylglycerol--glycerol-3-phosphate 3-phosphatidyltransferase, mitochondrial (PGS1, Q32NB8); Phosphatidylglycerophosphatase and protein-tyrosine phosphatase 1 (PTPMT1, Q8WUK0); Cardiolipin synthase (CRLS1, Q9UJA2); Glycerol-3-phosphate acyltransferase

## Genes in the diagram
GPAM

## Metabolites
CDP-DG(16:0/22:5(4Z,7Z,10Z,13Z,16Z)); Coenzyme A; Cytidine monophosphate; Cytidine triphosphate; Dihydroxyacetone phosphate; Glycerol 3-phosphate; Hydrogen Ion; LysoPA(16:0/0:0); NAD; NADH; Osbondoyl-CoA; PA(16:0/22:5(4Z,7Z,10Z,13Z,16Z)); PG(16:0/16:0); PGP(16:0/22:5(4Z,7Z,10Z,13Z,16Z)); Phosphate; Pyrophosphate; Water

## References
PMID 16678169, PMID 21173190, PMID 22409430, PMID 16460752, PMID 24549054, PMID 7772607, PMID 14702039, PMID 17974005